Pathway: Lipoic acid metabolism - Pseudomonas sp. VLB120
KEGG pathway psv00785
Organism: Pseudomonas sp. VLB120 (Prokaryotes > Bacteria > other Gammaproteobacteria > Pseudomonas)
Derived from the reference map by orthology, which does not show that the pathway is active here.
Only part of this genome's gene assignments is listed here.
Class: Metabolism > Metabolism of cofactors and vitamins

## Pyruvate oxidation, pyruvate => acetyl-CoA (module M00307, complete in this genome)
Step 1: Pyruvate + Thiamin diphosphate => 2-(alpha-Hydroxyethyl)thiamine diphosphate. Pyruvate + Thiamin diphosphate <=> 2-(alpha-Hydroxyethyl)thiamine diphosphate + CO2 (R00014, EC 1.2.4.1). Catalysed by pyruvate dehydrogenase E1 component: aceE (PVLB_23550).
Step 2: 2-(alpha-Hydroxyethyl)thiamine diphosphate + Enzyme N6-(lipoyl)lysine <=> [Dihydrolipoyllysine-residue acetyltransferase] S-acetyldihydrolipoyllysine + Thiamin diphosphate (R03270, EC 1.2.4.1). Catalysed by pyruvate dehydrogenase E1 component: aceE.
Step 3: [Dihydrolipoyllysine-residue acetyltransferase] S-acetyldihydrolipoyllysine => Acetyl-CoA + Enzyme N6-(dihydrolipoyl)lysine. Acetyl-CoA + Enzyme N6-(dihydrolipoyl)lysine <=> CoA + [Dihydrolipoyllysine-residue acetyltransferase] S-acetyldihydrolipoyllysine (R02569, EC 2.3.1.12). Catalysed by pyruvate dehydrogenase E2 component (dihydrolipoyllysine-residue acetyltransferase): PVLB_22255, PVLB_23555.
- Alternative to steps 1-3: Pyruvate => Acetyl-CoA. Pyruvate + CoA + NAD+ <=> Acetyl-CoA + CO2 + NADH + H+ (R00209, EC 1.2.1.104). Catalysed by pyruvate dehydrogenase E1 component: aceE; dihydrolipoyl dehydrogenase: PVLB_16285, PVLB_17465, PVLB_25430; pyruvate dehydrogenase E2 component (dihydrolipoyllysine-residue acetyltransferase): PVLB_22255, PVLB_23555.
Step 4: Enzyme N6-(dihydrolipoyl)lysine <=> Enzyme N6-(lipoyl)lysine. Enzyme N6-(dihydrolipoyl)lysine + NAD+ <=> Enzyme N6-(lipoyl)lysine + NADH + H+ (R07618, EC 1.8.1.4). Catalysed by dihydrolipoyl dehydrogenase: PVLB_16285, PVLB_17465, PVLB_25430.

## Lipoic acid biosynthesis, plants and bacteria, octanoyl-ACP => dihydrolipoyl-E2/H (module M00881, complete in this genome)
Step 1: Octanoyl-[acp] => [Lipoyl-carrier protein E2]-N6-octanoyl-L-lysine. Octanoyl-[acp] + Lipoyl-carrier protein E2 <=> [Lipoyl-carrier protein E2]-N6-octanoyl-L-lysine + Acyl-carrier protein (R12427, EC 2.3.1.181). Catalysed by lipoyl(octanoyl) transferase: PVLB_22275.
Step 2: [Lipoyl-carrier protein E2]-N6-octanoyl-L-lysine => Enzyme N6-(dihydrolipoyl)lysine. [Lipoyl-carrier protein E2]-N6-octanoyl-L-lysine + [Fe-S] cluster scaffold protein carrying a [4Fe-4S]2+ cluster + 2 S-Adenosyl-L-methionine + 2 Reduced [2Fe-2S] ferredoxin + 8 H+ <=> Enzyme N6-(dihydrolipoyl)lysine + [Fe-S] cluster scaffold protein + 2 Hydrogen sulfide + 4 Fe2+ + 2 L-Methionine + 2 5'-Deoxyadenosine + 2 Oxidized [2Fe-2S] ferredoxin (R12423, EC 2.8.1.8). Catalysed by lipoyl synthase: PVLB_22270.
Step 3: From the substrate of step 1: Octanoyl-[acp] => [Glycine cleavage system H]-N6-octanoyl-L-lysine. Octanoyl-[acp] + Glycine cleavage system H <=> [Glycine cleavage system H]-N6-octanoyl-L-lysine + Acyl-carrier protein (R12428, EC 2.3.1.181). Catalysed by lipoyl(octanoyl) transferase: PVLB_22275.
Step 4: [Glycine cleavage system H]-N6-octanoyl-L-lysine => Dihydrolipoylprotein. [Glycine cleavage system H]-N6-octanoyl-L-lysine + [Fe-S] cluster scaffold protein carrying a [4Fe-4S]2+ cluster + 2 S-Adenosyl-L-methionine + 2 Reduced [2Fe-2S] ferredoxin + 8 H+ <=> Dihydrolipoylprotein + [Fe-S] cluster scaffold protein + 2 Hydrogen sulfide + 4 Fe2+ + 2 L-Methionine + 2 5'-Deoxyadenosine + 2 Oxidized [2Fe-2S] ferredoxin (R12424, EC 2.8.1.8). Catalysed by lipoyl synthase: PVLB_22270.

## Glycine cleavage system (module M00621, complete in this genome)
Step 1: Glycine + Lipoylprotein <=> [Protein]-S8-aminomethyldihydrolipoyllysine + CO2 (R03425, EC 1.4.4.2). Catalysed by glycine cleavage system P protein (glycine dehydrogenase): PVLB_20190, PVLB_24650.
Step 2: [Protein]-S8-aminomethyldihydrolipoyllysine + Tetrahydrofolate <=> Dihydrolipoylprotein + 5,10-Methylenetetrahydrofolate + Ammonia (R04125, EC 2.1.2.10). Catalysed by glycine cleavage system T protein (aminomethyltransferase): PVLB_12375, PVLB_12395, PVLB_20200, gcvT (PVLB_24660).
Step 3: Dihydrolipoylprotein <=> Lipoylprotein. Dihydrolipoylprotein + NAD+ <=> Lipoylprotein + NADH + H+ (R03815, EC 1.8.1.4). Catalysed by dihydrolipoyl dehydrogenase: PVLB_16285, PVLB_17465, PVLB_25430.
Step 4: From the substrate of step 2: Glycine + Tetrahydrofolate => Ammonia + 5,10-Methylenetetrahydrofolate. Glycine + Tetrahydrofolate + NAD+ <=> 5,10-Methylenetetrahydrofolate + Ammonia + CO2 + NADH + H+ (R01221, EC 1.4.1.27). Catalysed by glycine cleavage system P protein (glycine dehydrogenase): PVLB_20190, PVLB_24650; dihydrolipoyl dehydrogenase: PVLB_16285, PVLB_17465, PVLB_25430; glycine cleavage system T protein (aminomethyltransferase): PVLB_12375, PVLB_12395, PVLB_20200, gcvT; glycine cleavage system H protein: PVLB_20185, PVLB_24655.

## Further reactions
- Links Enzyme N6-(dihydrolipoyl)lysine + 2-Methylpropanoyl-CoA and [Dihydrolipoyllysine-residue (2-methylpropanoyl)transferase] S-(2-methylpropanoyl)dihydrolipoyllysine. 2-Methylpropanoyl-CoA + Enzyme N6-(dihydrolipoyl)lysine <=> CoA + [Dihydrolipoyllysine-residue (2-methylpropanoyl)transferase] S-(2-methylpropanoyl)dihydrolipoyllysine (R02662, EC 2.3.1.168). Catalysed by 2-oxoisovalerate dehydrogenase E2 component (dihydrolipoyl transacylase): PVLB_17460.
- Links Enzyme N6-(dihydrolipoyl)lysine + (S)-2-Methylbutanoyl-CoA and [Dihydrolipoyllysine-residue (2-methylpropanoyl)transferase] S-(2-methylbutanoyl)dihydrolipoyllysine. (S)-2-Methylbutanoyl-CoA + Enzyme N6-(dihydrolipoyl)lysine <=> CoA + [Dihydrolipoyllysine-residue (2-methylpropanoyl)transferase] S-(2-methylbutanoyl)dihydrolipoyllysine (R03174, EC 2.3.1.168). Catalysed by 2-oxoisovalerate dehydrogenase E2 component (dihydrolipoyl transacylase): PVLB_17460.
- Links Enzyme N6-(dihydrolipoyl)lysine + 3-Methylbutanoyl-CoA and [Dihydrolipoyllysine-residue (2-methylpropanoyl)transferase] S-(3-methylbutanoyl)dihydrolipoyllysine. 3-Methylbutanoyl-CoA + Enzyme N6-(dihydrolipoyl)lysine <=> CoA + [Dihydrolipoyllysine-residue (2-methylpropanoyl)transferase] S-(3-methylbutanoyl)dihydrolipoyllysine (R04097, EC 2.3.1.168). Catalysed by 2-oxoisovalerate dehydrogenase E2 component (dihydrolipoyl transacylase): PVLB_17460.
- 2-Oxoglutarate + Thiamin diphosphate => 3-Carboxy-1-hydroxypropyl-ThPP. 2-Oxoglutarate + Thiamin diphosphate <=> 3-Carboxy-1-hydroxypropyl-ThPP + CO2 (R00621, EC 1.2.4.2). Catalysed by 2-oxoglutarate dehydrogenase E1 component: sucA (PVLB_16295).
- 3-Carboxy-1-hydroxypropyl-ThPP + Enzyme N6-(lipoyl)lysine <=> [Dihydrolipoyllysine-residue succinyltransferase] S-succinyldihydrolipoyllysine + Thiamin diphosphate (R03316, EC 1.2.4.2). Catalysed by 2-oxoglutarate dehydrogenase E1 component: sucA.
- Links Thiamin diphosphate + 3-Methyl-2-oxobutanoic acid and 2-Methyl-1-hydroxypropyl-ThPP. 3-Methyl-2-oxobutanoic acid + Thiamin diphosphate <=> 2-Methyl-1-hydroxypropyl-ThPP + CO2 (R07599, EC 1.2.4.4). Catalysed by 2-oxoisovalerate dehydrogenase E1 component subunit alpha: PVLB_17450; 2-oxoisovalerate dehydrogenase E1 component subunit beta: PVLB_17455.
- Links 2-Methyl-1-hydroxypropyl-ThPP + Enzyme N6-(lipoyl)lysine and Thiamin diphosphate + [Dihydrolipoyllysine-residue (2-methylpropanoyl)transferase] S-(2-methylpropanoyl)dihydrolipoyllysine. 2-Methyl-1-hydroxypropyl-ThPP + Enzyme N6-(lipoyl)lysine <=> [Dihydrolipoyllysine-residue (2-methylpropanoyl)transferase] S-(2-methylpropanoyl)dihydrolipoyllysine + Thiamin diphosphate (R07600, EC 1.2.4.4). Catalysed by 2-oxoisovalerate dehydrogenase E1 component subunit alpha: PVLB_17450; 2-oxoisovalerate dehydrogenase E1 component subunit beta: PVLB_17455.
- Links Thiamin diphosphate + 4-Methyl-2-oxopentanoate and 3-Methyl-1-hydroxybutyl-ThPP. 4-Methyl-2-oxopentanoate + Thiamin diphosphate <=> 3-Methyl-1-hydroxybutyl-ThPP + CO2 (R07601, EC 1.2.4.4). Catalysed by 2-oxoisovalerate dehydrogenase E1 component subunit alpha: PVLB_17450; 2-oxoisovalerate dehydrogenase E1 component subunit beta: PVLB_17455.
- Links 3-Methyl-1-hydroxybutyl-ThPP + Enzyme N6-(lipoyl)lysine and Thiamin diphosphate + [Dihydrolipoyllysine-residue (2-methylpropanoyl)transferase] S-(3-methylbutanoyl)dihydrolipoyllysine. 3-Methyl-1-hydroxybutyl-ThPP + Enzyme N6-(lipoyl)lysine <=> [Dihydrolipoyllysine-residue (2-methylpropanoyl)transferase] S-(3-methylbutanoyl)dihydrolipoyllysine + Thiamin diphosphate (R07602, EC 1.2.4.4). Catalysed by 2-oxoisovalerate dehydrogenase E1 component subunit alpha: PVLB_17450; 2-oxoisovalerate dehydrogenase E1 component subunit beta: PVLB_17455.
- Links Thiamin diphosphate + (S)-3-Methyl-2-oxopentanoic acid and 2-Methyl-1-hydroxybutyl-ThPP. (S)-3-Methyl-2-oxopentanoic acid + Thiamin diphosphate <=> 2-Methyl-1-hydroxybutyl-ThPP + CO2 (R07603, EC 1.2.4.4). Catalysed by 2-oxoisovalerate dehydrogenase E1 component subunit alpha: PVLB_17450; 2-oxoisovalerate dehydrogenase E1 component subunit beta: PVLB_17455.
- Links 2-Methyl-1-hydroxybutyl-ThPP + Enzyme N6-(lipoyl)lysine and Thiamin diphosphate + [Dihydrolipoyllysine-residue (2-methylpropanoyl)transferase] S-(2-methylbutanoyl)dihydrolipoyllysine. 2-Methyl-1-hydroxybutyl-ThPP + Enzyme N6-(lipoyl)lysine <=> [Dihydrolipoyllysine-residue (2-methylpropanoyl)transferase] S-(2-methylbutanoyl)dihydrolipoyllysine + Thiamin diphosphate (R07604, EC 1.2.4.4). Catalysed by 2-oxoisovalerate dehydrogenase E1 component subunit alpha: PVLB_17450; 2-oxoisovalerate dehydrogenase E1 component subunit beta: PVLB_17455.
- [Dihydrolipoyllysine-residue succinyltransferase] S-glutaryldihydrolipoyllysine => Enzyme N6-(dihydrolipoyl)lysine + Glutaryl-CoA. Glutaryl-CoA + Enzyme N6-(dihydrolipoyl)lysine <=> CoA + [Dihydrolipoyllysine-residue succinyltransferase] S-glutaryldihydrolipoyllysine (R02571, EC 2.3.1.61). Catalysed by 2-oxoglutarate dehydrogenase E2 component (dihydrolipoamide succinyltransferase): PVLB_16290.
- [Dihydrolipoyllysine-residue succinyltransferase] S-succinyldihydrolipoyllysine => Succinyl-CoA + Enzyme N6-(dihydrolipoyl)lysine. Succinyl-CoA + Enzyme N6-(dihydrolipoyl)lysine <=> CoA + [Dihydrolipoyllysine-residue succinyltransferase] S-succinyldihydrolipoyllysine (R02570, EC 2.3.1.61). Catalysed by 2-oxoglutarate dehydrogenase E2 component (dihydrolipoamide succinyltransferase): PVLB_16290.

## Modules complete in this genome
- Glycine cleavage system (M00621)
- Pyruvate oxidation, pyruvate => acetyl-CoA (M00307)
- Lipoic acid biosynthesis, plants and bacteria, octanoyl-ACP => dihydrolipoyl-E2/H (M00881)
